A KEGG organism pathway
Organism: Bacillus sp. 275 (Prokaryotes > Bacteria > Bacilli > Bacillus)
Genes are placed on KEGG's reference pathway by orthology. The organism may not use every step.

[Reactions]
* Succinate + Quinone => Fumarate + Hydroquinone. Quinone + Succinate <=> Hydroquinone + Fumarate (R02164, EC 1.3.5.1). Catalysed by succinate dehydrogenase flavoprotein subunit: BZ167_16235; succinate dehydrogenase iron-sulfur subunit: BZ167_16240; succinate dehydrogenase cytochrome b subunit: BZ167_16230.

[Other genes on the map]
* BZ167_03315: pyridine nucleotide-disulfide oxidoreductase [K03885; EC 1.6.5.9]
* BZ167_14325: FAD-dependent oxidoreductase [K03885; EC 1.6.5.9]
* BZ167_18750: menaquinol-cytochrome

This pathway is Oxidative phosphorylation - Bacillus sp. 275.
KEGG pathway bazs00190
Class: Metabolism > Energy metabolism

[Modules complete in this genome]
* Cytochrome bc1 complex respiratory unit (M00151)
* Cytochrome c oxidase, prokaryotes (M00155)
* Cytochrome aa3-600 menaquinol oxidase (M00416)
* F-type ATPase, prokaryotes and chloroplasts (M00157)
